Metabolic pathways - Labilibaculum antarcticum (part 5 of 8)
KEGG pathway mbas01100
Organism: Labilibaculum antarcticum (Prokaryotes > Bacteria > Bacteroidota > Labilibaculum)
Projected from a reference pathway through KEGG orthologs, so not all of it need apply to this organism.

## C1-unit interconversion, prokaryotes (module M00140, partly present)
2. 5,10-Methylenetetrahydrofolate <=> 5,10-Methenyltetrahydrofolate. 5,10-Methylenetetrahydrofolate + NADP+ <=> 5,10-Methenyltetrahydrofolate + NADPH (R01220, EC 1.5.1.5). Catalysed by methylenetetrahydrofolate dehydrogenase (NADP+) / methenyltetrahydrofolate cyclohydrolase: ALGA_2894.
3. 5,10-Methenyltetrahydrofolate <=> 10-Formyltetrahydrofolate. 5,10-Methenyltetrahydrofolate + H2O <=> 10-Formyltetrahydrofolate + H+ (R01655, EC 3.5.4.9). Catalysed by methylenetetrahydrofolate dehydrogenase (NADP+) / methenyltetrahydrofolate cyclohydrolase: ALGA_2894.
4. 10-Formyltetrahydrofolate <=> Tetrahydrofolate. Reaction R00943. No gene is listed for this step.

## Propanoyl-CoA metabolism, propanoyl-CoA => succinyl-CoA (module M00741, partly present)
1. Propanoyl-CoA <=> (S)-Methylmalonyl-CoA. ATP + Propanoyl-CoA + HCO3- <=> ADP + Orthophosphate + (S)-Methylmalonyl-CoA (R01859, EC 6.4.1.3). Catalysed by propionyl-CoA carboxylase beta subunit: ALGA_0621.
2. (S)-Methylmalonyl-CoA <=> (R)-Methylmalonyl-CoA. (R)-Methylmalonyl-CoA <=> (S)-Methylmalonyl-CoA (R02765, EC 5.1.99.1). Catalysed by methylmalonyl-CoA/ethylmalonyl-CoA epimerase: ALGA_0604.
3. (R)-Methylmalonyl-CoA <=> Succinyl-CoA (R00833, EC 5.4.99.2). Catalysed by methylmalonyl-CoA mutase: ALGA_1414, ALGA_1416.

## Cysteine biosynthesis, methionine => cysteine (module M00609, partly present)
1. L-Methionine <=> S-Adenosyl-L-methionine. Orthophosphate + Diphosphate + S-Adenosyl-L-methionine <=> ATP + L-Methionine + H2O (R00177, EC 2.5.1.6). Catalysed by S-adenosylmethionine synthetase: ALGA_1886.
2. S-Adenosyl-L-methionine <=> S-Adenosyl-L-homocysteine. Reaction R10404. No gene is listed for this step.
3. S-Adenosyl-L-homocysteine <=> S-Ribosyl-L-homocysteine. S-Adenosyl-L-homocysteine + H2O <=> S-Ribosyl-L-homocysteine + Adenine (R00194, EC 3.2.2.9). Catalysed by adenosylhomocysteine nucleosidase: ALGA_3797.
4. S-Ribosyl-L-homocysteine <=> L-Homocysteine. S-Ribosyl-L-homocysteine <=> (S)-4,5-Dihydroxypentane-2,3-dione + L-Homocysteine (R01291, EC 4.4.1.21). Catalysed by S-ribosylhomocysteine lyase: ALGA_3796.
5. L-Homocysteine <=> L-Cystathionine. Reaction R10305. No gene is listed for this step.
6. L-Cystathionine <=> L-Cysteine. Reaction R01001. No gene is listed for this step.

## Glycogen biosynthesis, glucose-1P => glycogen/starch (module M00854, partly present)
1. D-Glucose 1-phosphate <=> UDP-glucose. Reaction R00289. No gene is listed for this step.
2. UDP-glucose <=> Amylose. UDP-glucose + Amylose <=> UDP + Amylose (R00292, EC 2.4.1.11). Catalysed by glycogen phosphorylase/synthase: ALGA_3659.
3. From the substrate of step 1: D-Glucose 1-phosphate <=> ADP-glucose. Reaction R00948. No gene is listed for this step.
4. ADP-glucose <=> Amylose. ADP-glucose + Amylose <=> ADP + Amylose (R02421, EC 2.4.1.21). Catalysed by starch synthase: ALGA_1940.
5. Amylose <=> Starch (R02110, EC 2.4.1.18). Catalysed by 1,4-alpha-glucan branching enzyme: ALGA_3663.

## Thiamine salvage pathway, HMP/HET => TMP (module M00899, partly present)
1. 5-(2-Hydroxyethyl)-4-methylthiazole <=> 4-Methyl-5-(2-phosphooxyethyl)thiazole. Reaction R04448. No gene is listed for this step.
2. New starting compound: 4-Amino-5-hydroxymethyl-2-methylpyrimidine <=> 4-Amino-2-methyl-5-(phosphooxymethyl)pyrimidine. ATP + 4-Amino-5-hydroxymethyl-2-methylpyrimidine <=> ADP + 4-Amino-2-methyl-5-(phosphooxymethyl)pyrimidine (R03471, EC 2.7.1.49). Catalysed by hydroxymethylpyrimidine/phosphomethylpyrimidine kinase: ALGA_3767.
3. 4-Amino-2-methyl-5-(phosphooxymethyl)pyrimidine <=> 4-Amino-5-hydroxymethyl-2-methylpyrimidine diphosphate. Reaction R04509 (ALGA_3767), as in step 4 of module M00896.
4. 4-Amino-5-hydroxymethyl-2-methylpyrimidine diphosphate + 4-Methyl-5-(2-phosphooxyethyl)thiazole <=> Thiamin monophosphate. 4-Amino-5-hydroxymethyl-2-methylpyrimidine diphosphate + 4-Methyl-5-(2-phosphooxyethyl)thiazole <=> Diphosphate + Thiamin monophosphate (R03223, EC 2.5.1.3). Catalysed by thiamine-phosphate pyrophosphorylase: ALGA_3765.

## Serine biosynthesis, glycerate-3P => serine (module M00020, partly present)
1. 3-Phospho-D-glycerate <=> 3-Phosphonooxypyruvate. 3-Phospho-D-glycerate + NAD+ <=> 3-Phosphonooxypyruvate + NADH + H+ (R01513, EC 1.1.1.95). Catalysed by D-3-phosphoglycerate dehydrogenase / 2-oxoglutarate reductase: ALGA_2317, ALGA_3110.
2. 3-Phosphonooxypyruvate <=> O-Phospho-L-serine. O-Phospho-L-serine + 2-Oxoglutarate <=> 3-Phosphonooxypyruvate + L-Glutamate (R04173, EC 2.6.1.52). Catalysed by phosphoserine aminotransferase: ALGA_3109.
3. O-Phospho-L-serine <=> L-Serine. Reaction R00582. No gene is listed for this step.

## Glutathione biosynthesis, glutamate => glutathione (module M00118, partly present)
1. L-Glutamate <=> gamma-L-Glutamyl-L-cysteine. ATP + L-Glutamate + L-Cysteine <=> ADP + Orthophosphate + gamma-L-Glutamyl-L-cysteine (R00894, EC 6.3.2.2). Catalysed by glutamate---cysteine ligase: ALGA_4225.
2. gamma-L-Glutamyl-L-cysteine <=> Glutathione. ATP + gamma-L-Glutamyl-L-cysteine + Glycine <=> ADP + Orthophosphate + Glutathione (R00497, EC 6.3.2.3). Catalysed by glutamate---cysteine ligase / glutathione synthase: ALGA_4225.

## Glycogen degradation, glycogen => glucose-6P (module M00855, partly present)
1. Starch <=> D-Glucose 1-phosphate. Starch + Orthophosphate <=> Amylose + D-Glucose 1-phosphate (R02111, EC 2.4.1.1). Catalysed by glycogen phosphorylase/synthase: ALGA_3659.
2. D-Glucose 1-phosphate <=> D-Glucose 6-phosphate (R08639, EC 5.4.2.2). Catalysed by phosphoglucomutase: ALGA_3052.

## Guanine ribonucleotide degradation, GMP => Urate (module M00959, partly present)
1. GMP <=> Guanosine. GMP + H2O <=> Guanosine + Orthophosphate (R01227, EC 3.1.3.5). Catalysed by 5'-nucleotidase: ALGA_2134, ALGA_2468; 5'/3'-nucleotidase: ALGA_2707; 5'-nucleotidase / UDP-sugar diphosphatase: ALGA_0523.
2. Guanosine <=> Guanine. Guanosine + Orthophosphate <=> Guanine + alpha-D-Ribose 1-phosphate (R02147, EC 2.4.2.1). Catalysed by purine-nucleoside phosphorylase: ALGA_2208; purine/pyrimidine-nucleoside phosphorylase: ALGA_0317.
3. Guanine <=> Xanthine. Reaction R01676. No gene is listed for this step.
4. Xanthine <=> Urate. Reaction R02103 or R02107. No gene is listed for this step.

## GDP-DDmanHep biosynthesis, sedoheptulose-7P => GDP-DDmanHep (module M01028, partly present)
1. Sedoheptulose 7-phosphate <=> D-glycero-alpha-D-manno-Heptose 7-phosphate (R09769, EC 5.3.1.28). Catalysed by D-sedoheptulose 7-phosphate isomerase: ALGA_1383.
2. D-glycero-alpha-D-manno-Heptose 7-phosphate <=> D-glycero-alpha-D-manno-Heptose 1,7-bisphosphate. Reaction R09770. No gene is listed for this step.
3. D-glycero-alpha-D-manno-Heptose 1,7-bisphosphate <=> D-glycero-alpha-D-manno-Heptose 1-phosphate. D-glycero-alpha-D-manno-Heptose 1,7-bisphosphate + H2O <=> D-glycero-alpha-D-manno-Heptose 1-phosphate + Orthophosphate (R09771, EC 3.1.3.83). Catalysed by D-glycero-D-manno-heptose 1,7-bisphosphate phosphatase: ALGA_1034.
4. D-glycero-alpha-D-manno-Heptose 1-phosphate <=> GDP-D-glycero-alpha-D-manno-heptose. Reaction R09772. No gene is listed for this step.

## UDP-MurNAc biosynthesis, anhMurNAc => UDP-MurNAc (module M00996, partly present)
1. 1,6-Anhydro-N-acetyl-beta-muramate <=> N-Acetylmuramic acid 6-phosphate. Reaction R12755. No gene is listed for this step.
2. N-Acetylmuramic acid 6-phosphate <=> N-Acetylmuramate. Reaction R11785. No gene is listed for this step.
3. N-Acetylmuramate <=> N-Acetylmuramic acid alpha-1-phosphate. N-Acetylmuramate + ATP <=> N-Acetylmuramic acid alpha-1-phosphate + ADP (R11024, EC 2.7.1.221). Catalysed by N-acetylmuramate 1-kinase: ALGA_0544.
4. N-Acetylmuramic acid alpha-1-phosphate <=> UDP-N-acetylmuramate. N-Acetylmuramic acid alpha-1-phosphate + UTP <=> UDP-N-acetylmuramate + Diphosphate (R11025, EC 2.7.7.99). Catalysed by N-acetyl-alpha-D-muramate 1-phosphate uridylyltransferase: ALGA_0543.

## Further reactions
* (S)-3-Hydroxyhexadecanoyl-CoA <=> 3-Oxopalmitoyl-CoA. (S)-3-Hydroxyhexadecanoyl-CoA + NAD+ <=> 3-Oxopalmitoyl-CoA + NADH + H+ (R04737, EC 1.1.1.35). Catalysed by 3-hydroxyacyl-CoA dehydrogenase: ALGA_0885.
* 3-Oxopalmitoyl-CoA <=> Tetradecanoyl-CoA + Acetyl-CoA. Tetradecanoyl-CoA + Acetyl-CoA <=> CoA + 3-Oxopalmitoyl-CoA (R03991, EC 2.3.1.16). Catalysed by acetyl-CoA acyltransferase: ALGA_0886.
* (S)-3-Hydroxytetradecanoyl-CoA <=> 3-Oxotetradecanoyl-CoA. (S)-3-Hydroxytetradecanoyl-CoA + NAD+ <=> 3-Oxotetradecanoyl-CoA + NADH (R04739, EC 1.1.1.35). Catalysed by 3-hydroxyacyl-CoA dehydrogenase: ALGA_0885.
* 3-Oxotetradecanoyl-CoA <=> Lauroyl-CoA + Acetyl-CoA. Lauroyl-CoA + Acetyl-CoA <=> CoA + 3-Oxotetradecanoyl-CoA (R03858, EC 2.3.1.16). Catalysed by acetyl-CoA acyltransferase: ALGA_0886.
* (S)-3-Hydroxydodecanoyl-CoA <=> 3-Oxododecanoyl-CoA. (S)-3-Hydroxydodecanoyl-CoA + NAD+ <=> 3-Oxododecanoyl-CoA + NADH + H+ (R04741, EC 1.1.1.35). Catalysed by 3-hydroxyacyl-CoA dehydrogenase: ALGA_0885.
* 3-Oxododecanoyl-CoA <=> Decanoyl-CoA + Acetyl-CoA. Decanoyl-CoA + Acetyl-CoA <=> CoA + 3-Oxododecanoyl-CoA (R04742, EC 2.3.1.16). Catalysed by acetyl-CoA acyltransferase: ALGA_0886.
* (S)-Hydroxydecanoyl-CoA <=> 3-Oxodecanoyl-CoA. (S)-Hydroxydecanoyl-CoA + NAD+ <=> 3-Oxodecanoyl-CoA + NADH + H+ (R04743, EC 1.1.1.35). Catalysed by 3-hydroxyacyl-CoA dehydrogenase: ALGA_0885.
* 3-Oxodecanoyl-CoA <=> Octanoyl-CoA + Acetyl-CoA. Octanoyl-CoA + Acetyl-CoA <=> CoA + 3-Oxodecanoyl-CoA (R03778, EC 2.3.1.16). Catalysed by acetyl-CoA acyltransferase: ALGA_0886.
* (S)-3-Hydroxyoctanoyl-CoA <=> 3-Oxooctanoyl-CoA. (S)-3-Hydroxyoctanoyl-CoA + NAD+ <=> 3-Oxooctanoyl-CoA + NADH + H+ (R04745, EC 1.1.1.35). Catalysed by 3-hydroxyacyl-CoA dehydrogenase: ALGA_0885.
* 3-Oxooctanoyl-CoA <=> Hexanoyl-CoA + Acetyl-CoA. Hexanoyl-CoA + Acetyl-CoA <=> CoA + 3-Oxooctanoyl-CoA (R04747, EC 2.3.1.16). Catalysed by acetyl-CoA acyltransferase: ALGA_0886.
* Hexanoyl-CoA <=> trans-Hex-2-enoyl-CoA. Hexanoyl-CoA + FAD <=> trans-Hex-2-enoyl-CoA + FADH2 (R04751, EC 1.3.8.1). Catalysed by butyryl-CoA dehydrogenase: ALGA_2264.
* (S)-Hydroxyhexanoyl-CoA <=> 3-Oxohexanoyl-CoA. (S)-Hydroxyhexanoyl-CoA + NAD+ <=> 3-Oxohexanoyl-CoA + NADH + H+ (R04748, EC 1.1.1.35). Catalysed by 3-hydroxyacyl-CoA dehydrogenase: ALGA_0885.
* 3-Oxohexanoyl-CoA <=> Butanoyl-CoA + Acetyl-CoA. Acetyl-CoA + Butanoyl-CoA <=> CoA + 3-Oxohexanoyl-CoA (R01177, EC 2.3.1.16, 2.3.1.9). Catalysed by acetyl-CoA C-acetyltransferase: ALGA_2263, ALGA_3855; acetyl-CoA acyltransferase: ALGA_0886.
* Butanoyl-CoA <=> Crotonoyl-CoA. Butanoyl-CoA + FAD <=> FADH2 + Crotonoyl-CoA (R01175, EC 1.3.8.1). Catalysed by butyryl-CoA dehydrogenase: ALGA_2264.
* Crotonoyl-CoA <=> (S)-3-Hydroxybutanoyl-CoA. (S)-3-Hydroxybutanoyl-CoA <=> Crotonoyl-CoA + H2O (R03026, EC 4.2.1.150). Catalysed by short-chain-enoyl-CoA hydratase: ALGA_3853.
* (S)-3-Hydroxybutanoyl-CoA <=> Acetoacetyl-CoA. (S)-3-Hydroxybutanoyl-CoA + NAD+ <=> Acetoacetyl-CoA + NADH + H+ (R01975, EC 1.1.1.35). Catalysed by 3-hydroxyacyl-CoA dehydrogenase: ALGA_0885.
* Propenoyl-CoA <=> Propanoyl-CoA. Propanoyl-CoA + NADP+ <=> Propenoyl-CoA + NADPH + H+ (R00919, EC 1.3.1.-). Catalysed by acrylyl-CoA reductase (NADPH): ALGA_0626.
* 3-Oxo-OPC8-CoA <=> OPC6-CoA. OPC6-CoA + Acetyl-CoA <=> CoA + 3-Oxo-OPC8-CoA (R07891, EC 2.3.1.16). Catalysed by acetyl-CoA acyltransferase: ALGA_0886.
* 3-Oxo-OPC6-CoA <=> OPC4-CoA. OPC4-CoA + Acetyl-CoA <=> CoA + 3-Oxo-OPC6-CoA (R07895, EC 2.3.1.16). Catalysed by acetyl-CoA acyltransferase: ALGA_0886.
* 3-Oxo-OPC4-CoA <=> (+)-7-Isojasmonic acid CoA. (+)-7-Isojasmonic acid CoA + Acetyl-CoA <=> CoA + 3-Oxo-OPC4-CoA (R07899, EC 2.3.1.16). Catalysed by acetyl-CoA acyltransferase: ALGA_0886.
* 2-Oxoglutarate + Acetyl-CoA <=> (R)-2-Hydroxybutane-1,2,4-tricarboxylate. Acetyl-CoA + H2O + 2-Oxoglutarate <=> (R)-2-Hydroxybutane-1,2,4-tricarboxylate + CoA (R00271, EC 2.3.3.14). Catalysed by homocitrate synthase NifV: ALGA_0874.
* (2S)-Ethylmalonyl-CoA <=> (2R)-Ethylmalonyl-CoA (R09979, EC 5.1.99.1). Catalysed by methylmalonyl-CoA/ethylmalonyl-CoA epimerase: ALGA_0604.
* 2-Oxoglutarate <=> L-Glutamate. L-Glutamate + NADP+ + H2O <=> 2-Oxoglutarate + Ammonia + NADPH + H+ (R00248, EC 1.4.1.13, 1.4.1.4). Catalysed by glutamate dehydrogenase (NADP+): ALGA_2071, ALGA_2213; glutamate synthase (NADPH) large chain: ALGA_4043; glutamate synthase (NADPH) small chain: ALGA_3548, ALGA_4044.
* D-Erythrose 4-phosphate + Glycerone phosphate <=> Sedoheptulose 1,7-bisphosphate. Sedoheptulose 1,7-bisphosphate <=> Glycerone phosphate + D-Erythrose 4-phosphate (R01829, EC 4.1.2.13). Catalysed by fructose-bisphosphate aldolase, class II: ALGA_2586.
* 5'-Methylthioadenosine <=> 5-Methylthio-D-ribose. 5'-Methylthioadenosine + H2O <=> Adenine + 5-Methylthio-D-ribose (R01401, EC 3.2.2.9). Catalysed by adenosylhomocysteine nucleosidase: ALGA_3797.
* Sirohydrochlorin <=> Cobalt-sirohydrochlorin. Sirohydrochlorin + Cobalt ion <=> Cobalt-sirohydrochlorin + 2 H+ (R05807, EC 4.99.1.3). Catalysed by sirohydrochlorin cobaltochelatase: ALGA_3500.
* Cobalt-sirohydrochlorin <=> Cobalt-factor III. Cobalt-sirohydrochlorin + S-Adenosyl-L-methionine <=> Cobalt-factor III + S-Adenosyl-L-homocysteine (R05808, EC 2.1.1.151). Catalysed by precorrin-2/cobalt-factor-2 C20-methyltransferase: ALGA_3501.
* Cobalt-precorrin 5B <=> Cobalt-precorrin 6. Cobalt-precorrin 5B + S-Adenosyl-L-methionine <=> Cobalt-precorrin 6 + S-Adenosyl-L-homocysteine (R07773, EC 2.1.1.195). Catalysed by cobalt-precorrin-5B (C1)-methyltransferase: ALGA_3505.
* Cobalt-dihydro-precorrin 6 <=> Cobalt-precorrin 7. Cobalt-dihydro-precorrin 6 + S-Adenosyl-L-methionine <=> Cobalt-precorrin 7 + S-Adenosyl-L-homocysteine + CO2 (R07774, EC 2.1.1.196). Catalysed by precorrin-6B C5,15-methyltransferase / cobalt-precorrin-6B C5,C15-methyltransferase: ALGA_3503.
* Cobalt-precorrin 7 <=> Cobalt-precorrin 8. Cobalt-precorrin 7 + S-Adenosyl-L-methionine <=> Cobalt-precorrin 8 + S-Adenosyl-L-homocysteine (R07775, EC 2.1.1.289). Catalysed by precorrin-6B C5,15-methyltransferase / cobalt-precorrin-6B C5,C15-methyltransferase: ALGA_3503.
* Cobyrinate <=> Cob(II)yrinate a,c diamide. Cobyrinate + 2 L-Glutamine + 2 ATP + 2 H2O <=> Cob(II)yrinate a,c diamide + 2 L-Glutamate + 2 ADP + 2 Orthophosphate (R05815, EC 6.3.5.11). Catalysed by cobyrinic acid a,c-diamide synthase: ALGA_4017.
* CTP + D-Ribitol 5-phosphate <=> CDP-ribitol. CTP + D-Ribitol 5-phosphate <=> Diphosphate + CDP-ribitol (R02921, EC 2.7.7.40). Catalysed by ribitol-5-phosphate 2-dehydrogenase (NADP+) / D-ribitol-5-phosphate cytidylyltransferase: ALGA_0189.
* L-Lysine <=> D-Lysine (R00460, EC 5.1.1.10). Catalysed by amino-acid racemase: ALGA_3537.
* L-2-Aminoadipate 6-semialdehyde <=> L-2-Aminoadipate (R13037). Catalysed by L-aminoadipate-semialdehyde dehydrogenase: ALGA_1618.
* Precorrin 2 <=> Precorrin 3A. S-Adenosyl-L-methionine + Precorrin 2 <=> S-Adenosyl-L-homocysteine + Precorrin 3A + H+ (R03948, EC 2.1.1.130). Catalysed by precorrin-2/cobalt-factor-2 C20-methyltransferase: ALGA_3501.
* Precorrin 6Y <=> Precorrin 8X. 2 S-Adenosyl-L-methionine + Precorrin 6Y <=> 2 S-Adenosyl-L-homocysteine + Precorrin 8X + CO2 (R05149, EC 2.1.1.132). Catalysed by precorrin-6B C5,15-methyltransferase / cobalt-precorrin-6B C5,C15-methyltransferase: ALGA_3503.
* Hydrogenobyrinate <=> Hydrogenobyrinate a,c diamide. Hydrogenobyrinate + 2 L-Glutamine + 2 ATP + 2 H2O <=> Hydrogenobyrinate a,c diamide + 2 Orthophosphate + 2 L-Glutamate + 2 ADP (R05224, EC 6.3.5.9). Catalysed by cobyrinic acid a,c-diamide synthase: ALGA_4017.
* D-Glycerate <=> 2-Phospho-D-glycerate. D-Glycerate + ATP <=> 2-Phospho-D-glycerate + ADP (R08572, EC 2.7.1.165). Catalysed by glycerate 2-kinase: ALGA_1907.
* 2-Phosphoglycolate <=> Glycolate. 2-Phosphoglycolate + H2O <=> Glycolate + Orthophosphate (R01334, EC 3.1.3.18). Catalysed by phosphoglycolate phosphatase: ALGA_0386.
* Uridine <=> alpha-D-Ribose 1-phosphate. Uridine + Orthophosphate <=> Uracil + alpha-D-Ribose 1-phosphate (R01876, EC 2.4.2.2, 2.4.2.3). Catalysed by uridine phosphorylase: ALGA_0115; purine/pyrimidine-nucleoside phosphorylase: ALGA_0317.
* L-Tyrosine <=> Iminoglycine. L-Tyrosine + S-Adenosyl-L-methionine + Reduced acceptor <=> Iminoglycine + 4-Cresol + 5'-Deoxyadenosine + L-Methionine + Acceptor (R10246, EC 4.1.99.19). Catalysed by 2-iminoacetate synthase: ALGA_2635.
* 2-Methoxy-6-all-trans-polyprenyl-1,4-benzoquinol <=> 5-Methoxy-2-methyl-3-(all-trans-polyprenyl)benzene-1,4-diol. S-Adenosyl-L-methionine + 2-Methoxy-6-all-trans-polyprenyl-1,4-benzoquinol <=> S-Adenosyl-L-homocysteine + 5-Methoxy-2-methyl-3-(all-trans-polyprenyl)benzene-1,4-diol (R09737, EC 2.1.1.201). Catalysed by demethylmenaquinone methyltransferase / 2-methoxy-6-polyprenyl-1,4-benzoquinol methylase: ALGA_2581.
* D-Xylulose <=> D-Xylulose 5-phosphate. ATP + D-Xylulose <=> ADP + D-Xylulose 5-phosphate (R01639, EC 2.7.1.17). Catalysed by xylulokinase: ALGA_4254.
* (GlcA)2 (GlcN)1 (GlcNAc)1 (LIdoA)1 (S)4 <=> (GlcA)2 (GlcN)1 (GlcNAc)1 (LIdoA)1 (S)3. G13034 + H2O <=> G13035 + Sulfate (R07812, EC 3.1.6.13). Catalysed by iduronate 2-sulfatase: ALGA_0045, ALGA_2234.
* (GlcA)2 (GlcN)1 (GlcNAc)1 (S)3 <=> (GlcA)2 (GlcN)1 (GlcNAc)1 (S)2. G13036 + H2O <=> G13037 + Sulfate (R07814, EC 3.10.1.1). Catalysed by N-sulfoglucosamine sulfohydrolase: ALGA_0702, ALGA_2828.
* (GlcA)2 (GlcNAc)2 (S)2 <=> (GlcA)2 (GlcNAc)1 (S)2. G13038 + H2O <=> G13039 + N-Acetyl-D-glucosamine (R07816, EC 3.2.1.50). Catalysed by alpha-N-acetylglucosaminidase: ALGA_0916.
* (GlcA)2 (GlcNAc)1 (S)1 <=> (GlcA)1 (GlcNAc)1 (S)1. G13040 + H2O <=> G09660 + D-Glucuronate (R07818, EC 3.2.1.31). Catalysed by beta-glucuronidase: ALGA_0043.
* Phenylacetic acid <=> Phenylacetyl-CoA. ATP + Phenylacetic acid + CoA <=> AMP + Diphosphate + Phenylacetyl-CoA (R02539, EC 6.2.1.30). Catalysed by phenylacetate-CoA ligase: ALGA_4153.
* Phenylacetyl-CoA <=> 2-(1,2-Epoxy-1,2-dihydrophenyl)acetyl-CoA. Phenylacetyl-CoA + Oxygen + NADPH + H+ <=> 2-(1,2-Epoxy-1,2-dihydrophenyl)acetyl-CoA + H2O + NADP+ (R09838, EC 1.14.13.149). Catalysed by ring-1,2-phenylacetyl-CoA epoxidase subunit PaaE: ALGA_0482.
* 3-Oxoadipyl-CoA <=> Succinyl-CoA. Succinyl-CoA + Acetyl-CoA <=> CoA + 3-Oxoadipyl-CoA (R00829, EC 2.3.1.16). Catalysed by acetyl-CoA acyltransferase: ALGA_0886.
* (Z)-But-2-ene-1,2,3-tricarboxylate <=> (2S,3R)-3-Hydroxybutane-1,2,3-tricarboxylate. (2S,3R)-3-Hydroxybutane-1,2,3-tricarboxylate <=> (Z)-But-2-ene-1,2,3-tricarboxylate + H2O (R04425, EC 4.2.1.99). Catalysed by aconitate hydratase 2 / 2-methylisocitrate dehydratase: ALGA_2572; aconitate hydratase A / 2-methylisocitrate dehydratase: ALGA_0296.
* Oxaloacetate <=> L-Aspartate. L-Aspartate + 2-Oxoglutarate <=> Oxaloacetate + L-Glutamate (R00355, EC 2.6.1.1). Catalysed by aspartate aminotransferase: ALGA_0365, ALGA_2078.
* Coenzyme M 7-mercaptoheptanoylthreonine-phosphate heterodisulfide <=> Coenzyme B + Coenzyme M. Coenzyme B + Coenzyme M + 2 Oxidized ferredoxin <=> Coenzyme M 7-mercaptoheptanoylthreonine-phosphate heterodisulfide + 2 Reduced ferredoxin + 2 H+ (R11931, EC 1.8.7.3). Catalysed by heterodisulfide reductase subunit A2: ALGA_3491.
* Coenzyme M 7-mercaptoheptanoylthreonine-phosphate heterodisulfide <=> Coenzyme B + Coenzyme M. Coenzyme M 7-mercaptoheptanoylthreonine-phosphate heterodisulfide + Dihydromethanophenazine <=> Coenzyme B + Coenzyme M + Methanophenazine (R04540, EC 1.8.98.1). Catalysed by heterodisulfide reductase subunit D: ALGA_3860.
* Coenzyme M 7-mercaptoheptanoylthreonine-phosphate heterodisulfide <=> Coenzyme B + Coenzyme M. Coenzyme B + Coenzyme M + 2 Coenzyme F420 + 2 Reduced ferredoxin + 2 H+ <=> Coenzyme M 7-mercaptoheptanoylthreonine-phosphate heterodisulfide + 2 Reduced coenzyme F420 + 2 Oxidized ferredoxin (R11928, EC 1.8.98.4). Catalysed by heterodisulfide reductase subunit A2: ALGA_3491.
* Coenzyme M 7-mercaptoheptanoylthreonine-phosphate heterodisulfide <=> Coenzyme B + Coenzyme M. Coenzyme B + Coenzyme M + 2 Reduced ferredoxin + 2 H+ <=> Coenzyme M 7-mercaptoheptanoylthreonine-phosphate heterodisulfide + 2 Oxidized ferredoxin + 2 Hydrogen (R11943, EC 1.8.98.5). Catalysed by heterodisulfide reductase subunit A2: ALGA_3491; F420-non-reducing hydrogenase iron-sulfur subunit: ALGA_3489.
* Coenzyme M 7-mercaptoheptanoylthreonine-phosphate heterodisulfide <=> Coenzyme B + Coenzyme M. Coenzyme B + Coenzyme M + 2 Reduced ferredoxin + 2 CO2 + 2 H+ <=> Coenzyme M 7-mercaptoheptanoylthreonine-phosphate heterodisulfide + 2 Oxidized ferredoxin + 2 Formate (R11944, EC 1.8.98.6). Catalysed by heterodisulfide reductase subunit A2: ALGA_3491; F420-non-reducing hydrogenase iron-sulfur subunit: ALGA_3489.
* N-Acetyl-L-citrulline <=> L-Citrulline. N-Acetyl-L-citrulline + H2O <=> Acetate + L-Citrulline (R09107, EC 3.5.1.16). Catalysed by acetylornithine deacetylase: ALGA_4035.
* Anthraniloyl-CoA <=> 2-Methylquinolin-4-ol. Anthraniloyl-CoA + 2 Malonyl-CoA <=> 2-Methylquinolin-4-ol + 3 CO2 + 3 CoA (R12049, EC 2.3.1.-). Catalysed by acyl carrier protein: ALGA_4145.
* Indoleglycerol phosphate <=> Indole. Indoleglycerol phosphate <=> Indole + D-Glyceraldehyde 3-phosphate (R02340, EC 4.2.1.20). Catalysed by tryptophan synthase alpha chain: ALGA_3647; tryptophan synthase beta chain: ALGA_3646, ALGA_4222.
* Nitrogen <=> Ammonia. 16 ATP + Nitrogen + 8 Reduced ferredoxin + 8 H+ + 16 H2O <=> 16 Orthophosphate + 16 ADP + 8 Oxidized ferredoxin + 2 Ammonia + Hydrogen (R05185, EC 1.18.6.1). Catalysed by nitrogenase molybdenum-iron protein alpha chain: ALGA_0868; nitrogenase iron protein NifH: ALGA_0865; nitrogenase molybdenum-iron protein beta chain: ALGA_0869.
* Nitric oxide <=> Nitrous oxide. 2 Nitric oxide + 2 Ferrocytochrome c + 2 H+ <=> Nitrous oxide + 2 Ferricytochrome c + H2O (R00294, EC 1.7.2.5). Catalysed by nitric oxide reductase subunit B: ALGA_1521, ALGA_2843.
* Acetate <=> Acetyl-CoA. ATP + Acetate + CoA <=> AMP + Diphosphate + Acetyl-CoA (R00235, EC 6.2.1.1). Catalysed by acetyl-CoA synthetase: ALGA_1691, ALGA_4370.
* 5,10-Methylenetetrahydrofolate <=> 5-Methyltetrahydrofolate. 5-Methyltetrahydrofolate + NAD+ <=> 5,10-Methylenetetrahydrofolate + NADH + H+ (R07168, EC 1.5.1.54). Catalysed by methylenetetrahydrofolate reductase (NADH): ALGA_2314.
* 2-Oxo-3-hydroxy-4-phosphobutanoate <=> O-Phospho-4-hydroxy-L-threonine. O-Phospho-4-hydroxy-L-threonine + 2-Oxoglutarate <=> 2-Oxo-3-hydroxy-4-phosphobutanoate + L-Glutamate (R05085, EC 2.6.1.52). Catalysed by phosphoserine aminotransferase: ALGA_3109.
* 3-Amino-2-oxopropyl phosphate <=> Pyridoxine phosphate. 3-Amino-2-oxopropyl phosphate + 1-Deoxy-D-xylulose 5-phosphate <=> Pyridoxine phosphate + Orthophosphate + 2 H2O (R05838, EC 2.6.99.2). Catalysed by pyridoxine 5-phosphate synthase: ALGA_1089.
* Pyridoxine phosphate <=> Pyridoxal phosphate. Pyridoxine phosphate + Oxygen <=> Hydrogen peroxide + Pyridoxal phosphate (R00278, EC 1.4.3.5). Catalysed by pyridoxamine 5'-phosphate oxidase: ALGA_3188.
* IMP <=> Inosine. IMP + H2O <=> Inosine + Orthophosphate (R01126, EC 3.1.3.5). Catalysed by 5'-nucleotidase: ALGA_2134, ALGA_2468; 5'/3'-nucleotidase: ALGA_2707; 5'-nucleotidase / UDP-sugar diphosphatase: ALGA_0523.
* AMP <=> Adenosine. AMP + H2O <=> Adenosine + Orthophosphate (R00183, EC 3.1.3.5). Catalysed by 5'-nucleotidase: ALGA_2134, ALGA_2468; 5'/3'-nucleotidase: ALGA_2707; 5'-nucleotidase / UDP-sugar diphosphatase: ALGA_0523.
* Inosine <=> Hypoxanthine. Inosine + Orthophosphate <=> Hypoxanthine + alpha-D-Ribose 1-phosphate (R01863, EC 2.4.2.1). Catalysed by purine-nucleoside phosphorylase: ALGA_2208; purine/pyrimidine-nucleoside phosphorylase: ALGA_0317.
* Thiamin monophosphate <=> Thiamine. Thiamin monophosphate + H2O <=> Thiamine + Orthophosphate (R02135, EC 3.1.3.1, 3.1.3.100). Catalysed by alkaline phosphatase: ALGA_0334, ALGA_1602; ribosome biogenesis GTPase / thiamine phosphate phosphatase: ALGA_1758, ALGA_3922.
* Thiamine <=> Thiamin diphosphate. ATP + Thiamine <=> AMP + Thiamin diphosphate (R00619, EC 2.7.6.2). Catalysed by thiamine pyrophosphokinase: ALGA_0965.
* L-Threonine <=> 2-Oxobutanoate. L-Threonine <=> 2-Oxobutanoate + Ammonia (R00996, EC 4.3.1.19). Catalysed by threonine dehydratase: ALGA_0731, ALGA_3950.
* (Gal)1 (GlcNAc)2 (S)1 <=> (Gal)1 (GlcNAc)1 (S)1. G13074 + H2O <=> G01391 + N-Acetyl-D-glucosamine (R07809, EC 3.2.1.52). Catalysed by hexosaminidase: ALGA_0562, ALGA_1596, ALGA_3336.
* (Gal)1 (GlcNAc)2 (S)2 <=> (Gal)1 (GlcNAc)1 (S)1. G13073 + H2O <=> G01391 + N-Acetyl-D-glucosamine 6-sulfate (R07810, EC 3.2.1.52). Catalysed by hexosaminidase: ALGA_0562, ALGA_1596, ALGA_3336.
* 7,8-Dihydroneopterin 3'-triphosphate <=> 6-Pyruvoyltetrahydropterin. 7,8-Dihydroneopterin 3'-triphosphate <=> 6-Pyruvoyltetrahydropterin + Triphosphate (R04286, EC 4.2.3.12). Catalysed by 6-pyruvoyltetrahydropterin/6-carboxytetrahydropterin synthase: ALGA_1773.
* Futalosine <=> Dehypoxanthine futalosine. Futalosine + H2O <=> Dehypoxanthine futalosine + Hypoxanthine (R08587, EC 3.2.2.26). Catalysed by futalosine hydrolase: ALGA_1067.
* Ammonia <=> L-Glutamine. ATP + L-Glutamate + Ammonia <=> ADP + Orthophosphate + L-Glutamine (R00253, EC 6.3.1.2). Catalysed by glutamine synthetase: ALGA_2083, ALGA_2176.
* (2R)-3-Sulfolactate <=> 3-Sulfopyruvate. (2R)-3-Sulfolactate + NAD+ <=> 3-Sulfopyruvate + NADH + H+ (R07136, EC 1.1.1.37). Catalysed by malate dehydrogenase: ALGA_2100.
* Propanoyl-CoA <=> Propenoyl-CoA. Electron-transferring flavoprotein + Propanoyl-CoA <=> Reduced electron-transferring flavoprotein + Propenoyl-CoA (R04432, EC 1.3.8.1). Catalysed by butyryl-CoA dehydrogenase: ALGA_2264.
* (GalNAc)2 (GlcA)1 (LIdoA)1 (S)3 <=> (GalNAc)2 (GlcA)1 (LIdoA)1 (S)2. G13041 + H2O <=> G13042 + Sulfate (R07821, EC 3.1.6.13). Catalysed by iduronate 2-sulfatase: ALGA_0045, ALGA_2234.
* L-Serine <=> Pyruvate. L-Serine <=> Pyruvate + Ammonia (R00220, EC 4.3.1.17, 4.3.1.19). Catalysed by L-serine dehydratase: ALGA_2422; threonine dehydratase: ALGA_0731, ALGA_3950.
* 8-Amino-7-(carboxyamino)nonanoate <=> Dethiobiotin. 8-Amino-7-(carboxyamino)nonanoate + ATP <=> Dethiobiotin + ADP + Orthophosphate (R12934, EC 6.3.3.3). Catalysed by dethiobiotin synthetase: ALGA_4008.
* Decaprenol phosphate + UDP-N-acetyl-D-glucosamine <=> GlcNAc-pyrophosphoryldecaprenol. UDP-N-acetyl-D-glucosamine + Decaprenol phosphate <=> UMP + GlcNAc-pyrophosphoryldecaprenol (R12075, EC 2.7.8.35). Catalysed by UDP-GlcNAc:undecaprenyl-phosphate/decaprenyl-phosphate GlcNAc-1-phosphate transferase: ALGA_0252.
* 1D-myo-Inositol 3-phosphate <=> myo-Inositol. 1D-myo-Inositol 3-phosphate + H2O <=> myo-Inositol + Orthophosphate (R01187, EC 3.1.3.25). Catalysed by myo-inositol-1(or 4)-monophosphatase: ALGA_0992.
* 1-Acyl-sn-glycerol 3-phosphate <=> Phosphatidate. Phosphatidate + CoA <=> 1-Acyl-sn-glycerol 3-phosphate + Acyl-CoA (R02241, EC 2.3.1.51). Catalysed by 1-acyl-sn-glycerol-3-phosphate acyltransferase: ALGA_1553, ALGA_3474.
* alpha-D-Glucose 6-phosphate <=> D-Glucose 1-phosphate. D-Glucose 1-phosphate <=> alpha-D-Glucose 6-phosphate (R00959, EC 5.4.2.2). Catalysed by phosphoglucomutase: ALGA_3052.
* L-Ornithine <=> D-Ornithine (R00672, EC 5.1.1.10, 5.1.1.12). Catalysed by ornithine racemase: ALGA_1652; amino-acid racemase: ALGA_3537.
* L-Arogenate <=> L-Phenylalanine. L-Arogenate <=> L-Phenylalanine + H2O + CO2 (R00691, EC 4.2.1.51). Catalysed by prephenate dehydratase: ALGA_0177.
* L-Glutamate 5-semialdehyde <=> L-Glutamate. L-Glutamate 5-semialdehyde + NADP+ + H2O <=> L-Glutamate + NADPH + H+ (R13148, EC 1.2.1.88). Catalysed by 1-pyrroline-5-carboxylate dehydrogenase: ALGA_1053.
* UDP-glucuronate <=> UDP-D-xylose. UDP-glucuronate <=> UDP-D-xylose + CO2 (R01384, EC 4.1.1.35). Catalysed by UDP-glucuronate decarboxylase: ALGA_2116, ALGA_3056.
* Nitrite <=> Ammonia. Ammonia + 2 H2O + 6 Ferricytochrome c <=> Nitrite + 6 Ferrocytochrome c + 6 H+ (R05712, EC 1.7.2.2). Catalysed by nitrite reductase (cytochrome c-552): ALGA_1010; cytochrome c nitrite reductase small subunit: ALGA_1011.
